One subsystem of Pseudoalteromonas haloplanktis TAC125 SEED model (ModelSEED/ProjectNotebooks), a genome-scale metabolic model of Pseudoalteromonas translucida TAC125: 19 reactions and 14 genes.

1. chorismate:L-glutamine aminotransferase, EC 2.6.1.85
   L-Glutamine + Chorismate <=> L-Glutamate + ADC  (cytosol)
   Genes: peg.276 or peg.934 or peg.978

2. Tetrahydrofolate:L-glutamate gamma-ligase (ADP-forming), EC 6.3.2.17
   ATP + L-Glutamate + Tetrahydrofolate => ADP + Phosphate + H+ + THF-L-glutamate  (cytosol)
   Genes: peg.1257

3. 7,8-dihydropteroate:L-glutamate ligase (ADP-forming), EC 6.3.2.12
   ATP + L-Glutamate + Dihydropteroate => ADP + Phosphate + H+ + Dihydrofolate  (cytosol)
   Genes: peg.1257

4. 5,6,7,8-Tetrahydrofolate:NADP+ oxidoreductase, EC 1.5.1.3
   NADP + Tetrahydrofolate <=> NADPH + H+ + Dihydrofolate  (cytosol)
   Genes: peg.143 or peg.2908

5. Dihydrofolate:NADP+ oxidoreductase, EC 1.5.1.3
   NADP + Dihydrofolate <=> NADPH + H+ + Folate  (cytosol)
   Genes: peg.143 or peg.2908

6. 4-amino-4-deoxychorismate pyruvate-lyase, EC 4.1.3.38
   ADC => Pyruvate + H+ + ABEE  (cytosol)
   Genes: peg.1707

7. 2-Amino-4-hydroxy-6-hydroxymethyl-7,8-dihydropteridine:4-, EC 2.5.1.15
   ABEE + 6-hydroxymethyl dihydropterin <=> H2O + Dihydropteroate  (cytosol)
   Genes: peg.836

8. 2-Amino-4-hydroxy-6-hydroxymethyl-7,8-dihydropteridine-, EC 2.5.1.15
   ABEE + 2-Amino-4-hydroxy-6-hydroxymethyl-7-8-dihydropteridinediphosphate => PPi + Dihydropteroate  (cytosol)
   Genes: peg.836

9. 2'-Deoxyinosine-5'-triphosphate pyrophosphohydrolase, EC 3.6.1.19
   H2O + dITP => PPi + dIMP  (cytosol)
   Genes: peg.805

10. Uridine triphosphate pyrophosphohydrolase, EC 3.6.1.8
   H2O + UTP => PPi + UMP  (cytosol)
   Genes: peg.805

11. dUTP nucleotidohydrolase, EC 3.6.1.19
   H2O + dUTP => PPi + dUMP  (cytosol)
   Genes: peg.805

12. 2-Amino-4-hydroxy-6-(D-erythro-1,2,3-trihydroxypropyl)-7,8-, EC 4.1.2.25
   Dihydroneopterin <=> Glycolaldehyde + 6-hydroxymethyl dihydropterin  (cytosol)
   Genes: peg.2315

13. ATP:2-amino-4-hydroxy-6-hydroxymethyl-7,8-dihydropteridine, EC 2.7.6.3
   ATP + 6-hydroxymethyl dihydropterin <=> AMP + 2-Amino-4-hydroxy-6-hydroxymethyl-7-8-dihydropteridinediphosphate  (cytosol)
   Genes: peg.2314 or peg.575

14. 2'-Deoxyguanosine 5'-triphosphate pyrophosphohydrolase, EC 3.6.1.19
   H2O + dGTP => PPi + dGMP  (cytosol)
   Genes: peg.805

15. 5,10-Methylenetetrahydrofolate:glycine hydroxymethyltransferase, EC 2.1.2.1
   H2O + Glycine + 5-10-Methylenetetrahydrofolate <=> L-Serine + Tetrahydrofolate  (cytosol)
   Genes: peg.2443

16. XTP pyrophosphohydrolase, EC 3.6.1.19
   H2O + XTP => PPi + XMP  (cytosol)
   Genes: peg.805

17. 5,10-methylenetetrahydrofolate:NADP+ oxidoreductase, EC 1.5.1.5
   NADP + 5-10-Methylenetetrahydrofolate <=> NADPH + 5-10-Methenyltetrahydrofolate  (cytosol)
   Genes: peg.1248

18. Guanosine 5'-triphosphate pyrophosphohydrolase, EC 3.6.1.8
   H2O + GTP => PPi + GMP  (cytosol)
   Genes: peg.805

19. Inosine 5'-triphosphate pyrophosphohydrolase, EC 3.6.1.8
   H2O + ITP => PPi + IMP  (cytosol)
   Genes: peg.805

Genes: peg.276, peg.934, peg.978, peg.805, peg.836, peg.1707, peg.2315, peg.2443, peg.1248, peg.1257, peg.143, peg.2908, peg.2314, peg.575

Subsystem: Folate Biosynthesis